1391726.3 (emmamglass/PATHGENN): Glycolysis / Gluconeogenesis
Organism: Helicobacter pylori 26695-1
16 reactions and 21 genes.
The model file names no subsystems; reactions are grouped by the subsystem or pathway that their identifiers have in BiGG, VMH, KEGG or MetaCyc, so a group may be only a fragment of its pathway.
The model names genes by KEGG entries, such as hya:HY04AAS1_1631. These are probably homologs, not this organism's own genes.

- Ethanol + NAD ⇌ Acetaldehyde + NADH + H+ in the cytosol. ALCOHOL-DEHYDROG-RXN (EC 1.1.1.1, 1.1.1.71), encoded by hya:HY04AAS1_1631.
- Pyruvate + 2 Oxidizedferredoxin + CoA ⇌ 2 Reducedferredoxin + CO2 + Acetyl-CoA + H+ in the cytosol. pyruvate synthase (EC 1.2.7.-, 1.2.7.1), encoded by hpy:HP1110 or hpy:HP0590 or hpy:HP0589 or hpy:HP1109 or hpy:HP1108 or hpy:HP1111.
- ATP + CoA + Acetate → PPi + AMP + Acetyl-CoA + H+ in the cytosol. Acetyl-Coa Synthetase (EC 6.2.1.1), encoded by lok:Loa_02491 or hpy:HP1045.
- 1,6-di-O-phosphonato-beta-D-fructofuranose + H2O ⇌ Phosphate + 6-O-phosphonato-beta-D-fructofuranose in the cytosol. D-fructose 1,6-diphosphatase (EC 3.1.3.11), encoded by hpy:HP1385.
- 6-O-phosphonato-alpha-D-glucopyranose ⇌ 6-O-phosphonato-beta-D-fructofuranose in the cytosol. RXN-6182 (EC 5.3.1.9), encoded by hpy:HP1166.
- 3-Phosphoglycerate + ATP ⇌ 1,3-Bisphospho-D-glycerate + ADP in the cytosol. 3-PGK (EC 2.7.2.3), encoded by hpy:HP1345.
- NAD + Phosphate + Glyceraldehyde3-phosphate ⇌ NADH + H+ + 1,3-Bisphospho-D-glycerate in the cytosol. 3-phosphoglyceraldehyde dehydrogenase (EC 1.2.1.12, 1.2.1.59), encoded by hpy:HP0921 or hpy:HP1346.
- 3-Phosphoglycerate ⇌ 2-Phospho-D-glycerate in the cytosol. 2-Phospho-D-glycerate 2,3-phosphomutase (EC 5.4.2.1, 5.4.2.11, 5.4.2.12), encoded by hpy:HP0974.
- 2-Phospho-D-glycerate ⇌ H2O + Phosphoenolpyruvate in the cytosol. 14-3-2-protein (EC 4.2.1.11), encoded by hpy:HP0154.
- Glucose-1-phosphate ⇌ D-glucose-6-phosphate in the cytosol. Phosphoglucomutase (EC 5.4.2.2, 5.4.2.5), encoded by stur:STURON_00823 or hpy:HP1275.
- D-glucose-6-phosphate ⇌ beta-D-Glucose 6-phosphate in the cytosol. Glucose-6-Phosphate Isomerase (EC 5.1.3.15, 5.3.1.9), encoded by hpy:HP1166.
- beta-D-Glucose 6-phosphate ⇌ D-fructose-6-phosphate in the cytosol. Glucose-6-Phosphate Isomerase (EC 5.3.1.9), encoded by hpy:HP1166.
- beta-D-Glucose + ATP ⇌ ADP + H+ + beta-D-Glucose 6-phosphate in the cytosol. Glucokinase (EC 2.7.1.1, 2.7.1.2), encoded by hpy:HP1103.
- ALPHA-D-GLUCOSE + ATP ⇌ ADP + H+ + 6-O-phosphonato-alpha-D-glucopyranose in the cytosol. ATP:alpha-D-glucose 6-phosphotransferase (EC 2.7.1.1, 2.7.1.2), encoded by hpy:HP1103.
- 1,6-di-O-phosphonato-beta-D-fructofuranose ⇌ Glycerone-phosphate + Glyceraldehyde3-phosphate in the cytosol. 1,6-Diphosphofructose aldolase (EC 4.1.2.13), encoded by hpy:HP0176.
- Glyceraldehyde3-phosphate ⇌ Glycerone-phosphate in the cytosol. Triosephosphate Isomerase (EC 5.3.1.1), encoded by hpy:HP0194.